AGORA2 Lactobacillus crispatus 214 1: Thiamine metabolism
Organism: Lactobacillus crispatus 214 1
4 reactions and 3 genes.
Reactions are grouped by the subsystem they have in other AGORA2 strains.

1. hydroxymethylpyrimidine kinase (ATP) (HMPK1), EC 2.7.1.49
   4-Amino-5-hydroxymethyl-2-methylpyrimidine + ATP => 4-Amino-2-methyl-5-phosphomethylpyrimidine + ADP + H+  (cytoplasm)
   Genes: HMPREF0891_RS05970

2. phosphomethylpyrimidine kinase (PMPK), EC 2.7.4.7
   4-Amino-2-methyl-5-phosphomethylpyrimidine + ATP => 2-Methyl-4-amino-5-hydroxymethylpyrimidine diphosphate + ADP  (cytoplasm)
   Genes: HMPREF0891_RS05970

3. thiazole phosphate synthesis (THZPSN)
   ATP + L-cysteine + 1-deoxy-D-xylulose 5-phosphate + L-tyrosine => 4-Hydroxy-benzyl alcohol + 4-Methyl-5-(2-phosphoethyl)-thiazole + L-alanine + AMP + CO2 + H2O + H+ + Diphosphate  (cytoplasm)
   Genes: HMPREF0891_RS08865 and unknown genes

4. Thiamin Pyrophosphokinase (Ec 2.7.6.2) (TMDPK)
   ATP + Thiamin => AMP + H+ + Thiamine diphosphate  (cytoplasm)
   Genes: HMPREF0891_RS02460